UDP-D-xylose and UDP-D-glucuronate biosynthesis in an organism or community that the file does not name
Subsystem of ViNE (diCenzo-GC/ViNE_Reconstruction), a genome-scale metabolic model of an organism or community that the file does not name. It holds 16 reactions and 27 genes.

reaction | equation | compartment | EC | gene rule | PMID
Leave_MNXR105063_C: UDP-glucose 6-dehydrogenase | Leave_WATER[C] + Leave_UDP-GLUCOSE + 2 Leave_NAD[C] -> 3 Leave_PROTON[C] + 2 Leave_NADH[C] + Leave_UDP-GLUCURONATE[C] | C | - | Leave_MtrunA17Chr4g0061311 or Leave_MtrunA17Chr7g0218701 or Leave_MtrunA17Chr4g0043081 | -
Leave_MNXR105068_C: UDP-glucuronate decarboxylase | Leave_PROTON[C] + Leave_UDP-GLUCURONATE[C] -> Leave_CARBON-DIOXIDE[C] + Leave_UDP-D-XYLOSE[C] | C | - | Leave_MtrunA17Chr3g0145881 or Leave_MtrunA17Chr4g0067461 or Leave_MtrunA17Chr4g0023721 or Leave_MtrunA17Chr4g0031131 or Leave_MtrunA17Chr2g0327981 | -
Leave_MNXR105063_G: UDP-glucose 6-dehydrogenase | Leave_UDP-GLUCOSE + Leave_WATER[G] + 2 Leave_NAD[G] -> 3 Leave_PROTON[G] + 2 Leave_NADH[G] + Leave_UDP-GLUCURONATE[G] | G | - | Leave_MtrunA17Chr4g0061311 or Leave_MtrunA17Chr4g0043081 | -
Root_MNXR105063_C: UDP-glucose 6-dehydrogenase | Root_WATER[C] + Root_UDP-GLUCOSE + 2 Root_NAD[C] -> 3 Root_PROTON[C] + 2 Root_NADH[C] + Root_UDP-GLUCURONATE[C] | C | - | Root_MtrunA17Chr4g0061311 or Root_MtrunA17Chr7g0218701 or Root_MtrunA17Chr4g0043081 | -
Root_MNXR105068_C: UDP-glucuronate decarboxylase | Root_PROTON[C] + Root_UDP-GLUCURONATE[C] -> Root_CARBON-DIOXIDE[C] + Root_UDP-D-XYLOSE[C] | C | - | Root_MtrunA17Chr3g0145881 or Root_MtrunA17Chr4g0067461 or Root_MtrunA17Chr4g0023721 or Root_MtrunA17Chr4g0031131 or Root_MtrunA17Chr2g0327981 | -
Root_MNXR105063_G: UDP-glucose 6-dehydrogenase | Root_UDP-GLUCOSE + Root_WATER[G] + 2 Root_NAD[G] -> 3 Root_PROTON[G] + 2 Root_NADH[G] + Root_UDP-GLUCURONATE[G] | G | - | Root_MtrunA17Chr4g0061311 or Root_MtrunA17Chr4g0043081 | -
NoduleI_MNXR105063_C: UDP-glucose 6-dehydrogenase | NoduleI_WATER[C] + NoduleI_UDP-GLUCOSE + 2 NoduleI_NAD[C] -> 3 NoduleI_PROTON[C] + 2 NoduleI_NADH[C] + NoduleI_UDP-GLUCURONATE[C] | C | - | NoduleI_MtrunA17Chr7g0218701 | -
NoduleI_MNXR105068_C: UDP-glucuronate decarboxylase | NoduleI_PROTON[C] + NoduleI_UDP-GLUCURONATE[C] -> NoduleI_CARBON-DIOXIDE[C] + NoduleI_UDP-D-XYLOSE[C] | C | - | NoduleI_MtrunA17Chr2g0327981 | -
NoduleI_MNXR105063_G: UDP-glucose 6-dehydrogenase | NoduleI_UDP-GLUCOSE + NoduleI_WATER[G] + 2 NoduleI_NAD[G] -> 3 NoduleI_PROTON[G] + 2 NoduleI_NADH[G] + NoduleI_UDP-GLUCURONATE[G] | G | - | NoduleI_MtrunA17Chr4g0043081 | -
NoduleIId_MNXR105063_C: UDP-glucose 6-dehydrogenase | NoduleIId_WATER[C] + NoduleIId_UDP-GLUCOSE + 2 NoduleIId_NAD[C] -> 3 NoduleIId_PROTON[C] + 2 NoduleIId_NADH[C] + NoduleIId_UDP-GLUCURONATE[C] | C | - | NoduleIId_MtrunA17Chr7g0218701 | -
NoduleIId_MNXR105068_C: UDP-glucuronate decarboxylase | NoduleIId_PROTON[C] + NoduleIId_UDP-GLUCURONATE[C] -> NoduleIId_CARBON-DIOXIDE[C] + NoduleIId_UDP-D-XYLOSE[C] | C | - | NoduleIId_MtrunA17Chr4g0031131 or NoduleIId_MtrunA17Chr2g0327981 | -
NoduleIIp_MNXR105068_C: UDP-glucuronate decarboxylase | NoduleIIp_PROTON[C] + NoduleIIp_UDP-GLUCURONATE[C] -> NoduleIIp_CARBON-DIOXIDE[C] + NoduleIIp_UDP-D-XYLOSE[C] | C | - | NoduleIIp_MtrunA17Chr4g0031131 | -
NoduleIIp_MNXR105063_G: UDP-glucose 6-dehydrogenase | NoduleIIp_UDP-GLUCOSE + NoduleIIp_WATER[G] + 2 NoduleIIp_NAD[G] -> 3 NoduleIIp_PROTON[G] + 2 NoduleIIp_NADH[G] + NoduleIIp_UDP-GLUCURONATE[G] | G | - | NoduleIIp_MtrunA17Chr4g0061311 | -
NoduleIZ_MNXR105063_C: UDP-glucose 6-dehydrogenase | NoduleIZ_WATER[C] + NoduleIZ_UDP-GLUCOSE + 2 NoduleIZ_NAD[C] -> 3 NoduleIZ_PROTON[C] + 2 NoduleIZ_NADH[C] + NoduleIZ_UDP-GLUCURONATE[C] | C | - | NoduleIZ_MtrunA17Chr7g0218701 | -
NoduleIZ_MNXR105068_C: UDP-glucuronate decarboxylase | NoduleIZ_PROTON[C] + NoduleIZ_UDP-GLUCURONATE[C] -> NoduleIZ_CARBON-DIOXIDE[C] + NoduleIZ_UDP-D-XYLOSE[C] | C | - | NoduleIZ_MtrunA17Chr4g0031131 | -
NoduleIZ_MNXR105063_G: UDP-glucose 6-dehydrogenase | NoduleIZ_UDP-GLUCOSE + NoduleIZ_WATER[G] + 2 NoduleIZ_NAD[G] -> 3 NoduleIZ_PROTON[G] + 2 NoduleIZ_NADH[G] + NoduleIZ_UDP-GLUCURONATE[G] | G | - | NoduleIZ_MtrunA17Chr4g0061311 | -

Genes: Leave_MtrunA17Chr3g0145881, Leave_MtrunA17Chr4g0067461, Leave_MtrunA17Chr4g0023721, Leave_MtrunA17Chr4g0031131, Leave_MtrunA17Chr2g0327981, Leave_MtrunA17Chr4g0061311, Leave_MtrunA17Chr7g0218701, Leave_MtrunA17Chr4g0043081, Root_MtrunA17Chr3g0145881, Root_MtrunA17Chr4g0067461, Root_MtrunA17Chr4g0023721, Root_MtrunA17Chr4g0031131, Root_MtrunA17Chr2g0327981, Root_MtrunA17Chr4g0061311, Root_MtrunA17Chr7g0218701, Root_MtrunA17Chr4g0043081, NoduleI_MtrunA17Chr2g0327981, NoduleI_MtrunA17Chr7g0218701, NoduleI_MtrunA17Chr4g0043081, NoduleIId_MtrunA17Chr4g0031131, NoduleIId_MtrunA17Chr2g0327981, NoduleIId_MtrunA17Chr7g0218701, NoduleIIp_MtrunA17Chr4g0031131, NoduleIIp_MtrunA17Chr4g0061311, NoduleIZ_MtrunA17Chr4g0031131, NoduleIZ_MtrunA17Chr7g0218701, NoduleIZ_MtrunA17Chr4g0061311